One subsystem of Path2Models BMID000000141688, a genome-scale metabolic model of Mus musculus: 6 reactions and 5 genes.
The model assigns no subsystems; reactions are grouped by the KEGG pathway of their KEGG reaction, so a group may be only a fragment of its pathway. Arrows are two-way because the pipeline did not curate directions.

- H(+) + NADH(2-) + trans-3-Chloroallyl aldehyde ⇌ 3-chloroprop-2-en-1-ol + NAD(+) in the intracellular. trans-3-Chloro-2-propene-1-ol:NAD+ oxidoreductase (EC 1.1.1.1), encoded by Adh5. KEGG R05233.
- H(+) + NADH(2-) + cis-3-Chloroallyl aldehyde ⇌ cis-3-chloroprop-2-en-1-ol + NAD(+) in the intracellular. cis-3-chloro-2-propene-1-ol:NAD+ oxidoreductase (EC 1.1.1.1), encoded by Adh5. KEGG R05234.
- 2 H(+) + NADH(2-) + chloroacetate ⇌ chloroacetaldehyde + H2O + NAD(+) in the intracellular. Chloroacetaldehyde:NAD+ oxidoreductase (EC 1.2.1.-, 1.2.1.3), encoded by Aldh2 or Aldh3a2 or Aldh1b1. KEGG R05286.
- H2O + trans-3-Chloroallyl aldehyde ⇌ 2 H(+) + 3-chloroacrylate in the intracellular. R05237 (EC 1.2.1.3), encoded by Aldh2 or Aldh3a2 or Aldh1b1. KEGG R05237.
- H2O + cis-3-Chloroallyl aldehyde ⇌ 2 H(+) + cis-3-Chloroacrylic acid in the intracellular. R05238 (EC 1.2.1.3), encoded by Aldh2 or Aldh3a2 or Aldh1b1. KEGG R05238.
- H2O + oxirane ⇌ ethylene glycol in the intracellular. ethylene oxide hydrolase (EC 3.3.2.10), encoded by Ephx2. KEGG R05842.

Subsystem: Chloroalkane and chloroalkene degradation